One subsystem of Listeria monocytogenes ATCC 19117 (complicatedZ/CGP), a genome-scale metabolic model of Listeria monocytogenes ATCC 19117: 4 reactions and 13 genes.

reaction | equation | compartment | EC | gene rule | PMID
S-Alkyl-L-cysteine S-oxide alkyl-sulfenate-lyase | S-Alkyl-L-cysteine S-oxide <-> 2-aminoacrylic acid + Alkyl sulfenate | cytosol | - | WP_003734931.1 or ATE45_RS14530 or ATE45_RS10920 | -
3-Phosphoadenylylsulfate:UDP-N-acetyl-D-galactosamine-4-sulfate 6-sulfotransferase | Phosphoadenosine phosphosulfate + UDP-N-acetyl-D-galactosamine 4-sulfate <-> proton + adenosine 3,5-bismonophosphate(4-) + UDP-N-acetyl-D-galactosamine 4,6-bissulfate | cytosol | - | ATE45_RS13585 | -
Thioredoxin reductase (EC 1.8.1.9) | proton + Nicotinamide adenine dinucleotide phosphate - reduced + Oxidized thioredoxin <-> Nicotinamide adenine dinucleotide phosphate + Reduced thioredoxin | cytosol | 1.8.1.9 | ATE45_RS12475 or ATE45_RS00515 or ATE45_RS00075 or WP_003722610.1 | -
Thiosulfate thiol sulfurtransferase | 2 Reduced glutathione + thiosulfate(2-) <-> Oxidized glutathione + Hydrogen sulfide + Sulfite | cytosol | - | ATE45_RS12750 or WP_003725771.1 or WP_014929118.1 or WP_003731166.1 or ATE45_RS10080 | -

Genes: WP_003734931.1, ATE45_RS14530, ATE45_RS10920, ATE45_RS13585, ATE45_RS12475, ATE45_RS00515, ATE45_RS00075, WP_003722610.1, ATE45_RS12750, WP_003725771.1, WP_014929118.1, WP_003731166.1, ATE45_RS10080

Subsystem: Sulfur metabolism